Vitamin B2 metabolism in Helicobacter pylori GAM80Ai
Subsystem of AGORA2 Helicobacter pylori GAM80Ai, a genome-scale metabolic model of Helicobacter pylori GAM80Ai, version 2.01. It holds 12 reactions and 11 genes.
Reactions are grouped by the subsystem they have in other AGORA2 strains.

- D-ribulose 5-phosphate(2-) -> 3,4-dihydroxy-2-butanone 4-phosphate + Formate + H+ in the cytoplasm. 3,4-Dihydroxy-2-butanone-4-phosphate synthase (EC 4.1.99.12), encoded by 1159054.3.56_6.peg.
- 4-(1-D-Ribitylamino)-5-aminouracil + 3,4-dihydroxy-2-butanone 4-phosphate -> 6,7-Dimethyl-8-(1-D-ribityl)lumazine + 2 H2O + phosphate in the cytoplasm. riboflavin synthase (EC 2.5.1.9), encoded by 1159054.3.1272_8.peg.
- 2 6,7-Dimethyl-8-(1-D-ribityl)lumazine -> 4-(1-D-Ribitylamino)-5-aminouracil + Riboflavin in the cytoplasm. riboflavin synthase (EC 2.5.1.9), encoded by 1159054.3.1047_10.peg.
- ATP + Riboflavin -> ADP + FMN + H+ in the cytoplasm. Riboflavin Kinase (EC 2.7.1.26), encoded by 1159054.3.1520_17_19.peg.
- ATP + FMN + H+ -> FAD + Diphosphate in the cytoplasm. FMN Adenylyltransferase (EC 2.7.7.2), encoded by 1159054.3.1520_17_19.peg.
- 2,5-Diamino-6-(ribosylamino)-4-(3H)-pyrimidinone 5-phosphate + H2O + H+ -> 5-Amino-6-(5-phosphoribosylamino)uracil + Ammonium in the cytoplasm. diaminohydroxyphosphoribosylaminopryrimidine deaminase (25drapp) (EC 3.5.4.26), encoded by 1159054.3.593_2_5.peg.
- 5-Amino-6-(5-phosphoribosylamino)uracil + H+ + NADPH -> 5-Amino-6-(5-phosphoribitylamino)uracil + NADP+ in the cytoplasm. 5-amino-6-(5-phosphoribosylamino)uracil reductase (EC 1.1.1.193), encoded by 1159054.3.593_2_5.peg.
- 4 Fe2+ + 4 H+ + O2 -> 4 Fe3+ + 2 H2O in the cytoplasm. Ferroxidase (EC 1.16.3.1), encoded by HMPREF1426_RS05680.
- GTP + 3 H2O -> 2,5-Diamino-6-hydroxy-4-(5-phosphoribosylamino)-pyrimidine + Formate + 2 H+ + Diphosphate in the cytoplasm. GTP cyclohydrolase II (EC 3.5.4.25), encoded by 1159054.3."56_6.peg or 1159054.3.59".peg.
- 2,5-Diamino-6-hydroxy-4-(5-phosphoribosylamino)-pyrimidine + H2O + H+ -> 5-Amino-6-(5-phosphoribosylamino)uracil + Ammonium in the cytoplasm. diaminohydroxyphosphoribosylaminopyrimidine deaminase (EC 3.5.4.26), encoded by HMPREF1426_RS08105 and HMPREF1426_RS08105.
- ATP + GTP -> AMP + Guanosine 3-diphosphate 5-triphosphate + H+ in the cytoplasm. GTP diphosphokinase (EC 2.7.6.5), encoded by HMPREF1426_RS08640.
- H2O + NMN -> phosphate + N-Ribosylnicotinamide in the cytoplasm. 5-Nucleotidase (dTMP) (EC 3.1.3.35, 3.1.3.5, 3.1.3.89), encoded by WP_001963301.1.